nucleoside and nucleotide degradation (archaea) in an organism or community that the file does not name
Subsystem of Leptolyngbya_sp.O-77 (paromita98/RECONSTRUCTION-OF-GENOME-SCALE-METABOLIC-MODEL), a genome-scale metabolic model of an organism or community that the file does not name. It holds 13 reactions and 2 genes.

reaction | equation | compartment | EC | gene rule | PMID
rxn00018_c0: 3-phospho-D-glycerate carboxy-lyase (dimerizing; D-ribulose-1,5-bisphosphate-forming) | H2O + CO2 + D-Ribulose 1,5-bisphosphate -> 2 H+ + 2 3-Phosphoglycerate | cytosol | 4.1.1.39 | NZ_AP017367_1_1468096_1469502 | -
rxn01138_c0: Adenosine:phosphate alpha-D-ribosyltransferase | Phosphate + Adenosine <-> Adenine + Ribose 1-phosphate | cytosol | 2.4.2.1 | NZ_AP017367_1_1898637_1899503 | -
rxn01859_c0: Deoxyadenosine:orthophosphate ribosyltransferase | Phosphate + Deoxyadenosine <-> Adenine + deoxyribose-1-phosphate | cytosol | 2.4.2.1 | NZ_AP017367_1_1898637_1899503 | -
rxn01446_c0: Deoxyguanosine:orthophosphate ribosyltransferase | Phosphate + Deoxyguanosine <-> Guanine + deoxyribose-1-phosphate | cytosol | 2.4.2.1 | NZ_AP017367_1_1898637_1899503 | -
rxn01548_c0: guanosine:phosphate alpha-D-ribosyltransferase | Phosphate + Guanosine <-> Ribose 1-phosphate + Guanine | cytosol | 2.4.2.1 | NZ_AP017367_1_1898637_1899503 | -
rxn01358_c0: inosine:phosphate alpha-D-ribosyltransferase | Phosphate + Inosine <-> Ribose 1-phosphate + HYXN | cytosol | 2.4.2.1 | NZ_AP017367_1_1898637_1899503 | -
rxn01985_c0: Deoxyinosine:orthophosphate ribosyltransferase | Phosphate + Deoxyinosine <-> HYXN + deoxyribose-1-phosphate | cytosol | 2.4.2.1 | NZ_AP017367_1_1898637_1899503 | -
rxn01799_c0: deoxyuridine:orthophosphate 2-deoxy-D-ribosyltransferase | Phosphate + Deoxyuridine <-> Uracil + deoxyribose-1-phosphate | cytosol | 2.4.2.1 | NZ_AP017367_1_1898637_1899503 | -
rxn01684_c0: purine-nucleoside:phosphate ribosyltransferase | Phosphate + Nebularine <-> Ribose 1-phosphate + Purine | cytosol | 2.4.2.1 | NZ_AP017367_1_1898637_1899503 | -
rxn01646_c0: N-Ribosylnicotinamide:orthophosphate ribosyltransferase | Phosphate + N-Ribosylnicotinamide -> H+ + Ribose 1-phosphate + Nicotinamide | cytosol | 2.4.2.1 | NZ_AP017367_1_1898637_1899503 | -
rxn01647_c0: Nicotinate D-ribonucleoside:orthophosphate ribosyltransferase | Phosphate + Nicotinate D-ribonucleoside -> H+ + Ribose 1-phosphate + Niacin | cytosol | 2.4.2.1 | NZ_AP017367_1_1898637_1899503 | -
rxn01649_c0: Xanthosine:orthophosphate ribosyltransferase | Phosphate + Xanthosine -> Ribose 1-phosphate + XAN | cytosol | 2.4.2.1 | NZ_AP017367_1_1898637_1899503 | -
rxn02251_c0: D-Ribulose 1,5-bisphosphate oxygenase | D-Ribulose 1,5-bisphosphate + O2 -> 2 H+ + 3-Phosphoglycerate + 2-Phosphoglycolate | cytosol | 4.1.1.39 | NZ_AP017367_1_1468096_1469502 | -